# Cysteine and methionine metabolism - Burkholderia sp. PAMC 28687
KEGG pathway bui00270
Organism: Burkholderia sp. PAMC 28687 (Prokaryotes > Bacteria > Betaproteobacteria > Burkholderia)
The steps and any description are KEGG's general ones. This genome's genes are matched to them by orthology.
Class: Metabolism > Amino acid metabolism

Cysteine and methionine are sulfur-containing amino acids. Cysteine is synthesized from serine through different pathways in different organism groups. In bacteria and plants, cysteine is converted from serine (via acetylserine) by transfer of hydrogen sulfide. In animals, methionine-derived homocysteine is used as sulfur source and its condensation product with serine (cystathionine) is converted to cysteine. Cysteine is metabolized to pyruvate in multiple routes. Methionine is an essential amino acid, which animals cannot synthesize. In bacteria and plants, methionine is synthesized from aspartate. S-Adenosylmethionine (SAM), synthesized from methionine and ATP, is a methyl group donor in many important transfer reactions including DNA methylation for regulation of gene expression. SAM may also be used to regenerate methionine in the methionine salvage pathway.

Methionine biosynthesis, aspartate => homoserine => methionine (module M00017, partly present)
Step 1: L-Aspartate => 4-Phospho-L-aspartate. ATP + L-Aspartate <=> ADP + 4-Phospho-L-aspartate (R00480, EC 2.7.2.4). Catalysed by aspartate kinase: AX768_05410.
Step 2: 4-Phospho-L-aspartate => L-Aspartate 4-semialdehyde. L-Aspartate 4-semialdehyde + Orthophosphate + NADP+ <=> 4-Phospho-L-aspartate + NADPH + H+ (R02291, EC 1.2.1.11). Catalysed by aspartate-semialdehyde dehydrogenase: AX768_22950.
Step 3: L-Aspartate 4-semialdehyde <=> L-Homoserine. L-Homoserine + NAD+ <=> L-Aspartate 4-semialdehyde + NADH + H+ (R01773, EC 1.1.1.3). Catalysed by homoserine dehydrogenase: AX768_06445. Alternatively: L-Homoserine + NADP+ <=> L-Aspartate 4-semialdehyde + NADPH + H+ (R01775, EC 1.1.1.3). Catalysed by homoserine dehydrogenase: AX768_06445.
Step 4: L-Homoserine <=> O-Succinyl-L-homoserine. Reaction R01777. No gene is listed for this step.
Step 5: O-Succinyl-L-homoserine => L-Cystathionine. Reaction R03260. No gene is listed for this step.
Step 6: From the product of step 3: L-Homoserine => O-Phospho-L-homoserine. Reaction R01771. No gene is listed for this step.
Step 7: O-Phospho-L-homoserine => L-Cystathionine. Reaction R13363. No gene is listed for this step.
Step 8: L-Cystathionine => L-Homocysteine. L-Cystathionine + H2O <=> L-Homocysteine + Ammonia + Pyruvate (R01286, EC 4.4.1.13). Catalysed by cysteine-S-conjugate beta-lyase: AX768_07965, AX768_21775.
Step 9: L-Homocysteine => L-Methionine. 5-Methyltetrahydrofolate + L-Homocysteine <=> Tetrahydrofolate + L-Methionine (R00946, EC 2.1.1.13). Catalysed by 5-methyltetrahydrofolate--homocysteine methyltransferase: AX768_00255. Alternatively: 5-Methyltetrahydropteroyltri-L-glutamate + L-Homocysteine <=> Tetrahydropteroyltri-L-glutamate + L-Methionine (R04405, EC 2.1.1.14). Catalysed by 5-methyltetrahydropteroyltriglutamate--homocysteine methyltransferase: AX768_15555.

Further reactions
* 5'-Methylthioadenosine => 5-Methylthio-D-ribose. 5'-Methylthioadenosine + H2O <=> Adenine + 5-Methylthio-D-ribose (R01401, EC 3.2.2.9). Catalysed by adenosylhomocysteine nucleosidase: AX768_10280.
* 5-Methylthio-D-ribose => S-Methyl-5-thio-D-ribose 1-phosphate. ATP + 5-Methylthio-D-ribose <=> ADP + S-Methyl-5-thio-D-ribose 1-phosphate (R04143, EC 2.7.1.100). Catalysed by 5-methylthioribose kinase: AX768_19310.
* 5'-Methylthioadenosine => S-Methyl-5-thio-D-ribose 1-phosphate. 5'-Methylthioadenosine + Orthophosphate <=> Adenine + S-Methyl-5-thio-D-ribose 1-phosphate (R01402, EC 2.4.2.28). Catalysed by purine-nucleoside/S-methyl-5'-thioadenosine phosphorylase / adenosine deaminase: AX768_08015.
* S-Methyl-5-thio-D-ribose 1-phosphate <=> S-Methyl-5-thio-D-ribulose 1-phosphate (R04420, EC 5.3.1.23). Catalysed by methylthioribose-1-phosphate isomerase: mtnA (AX768_19315).
* 4-Methylthio-2-oxobutanoic acid => L-Methionine. 4-Methylthio-2-oxobutanoic acid + L-Glutamate <=> L-Methionine + 2-Oxoglutarate (R07396, EC 2.6.1.57). Catalysed by aromatic-amino-acid transaminase: AX768_09800.
* S-Adenosyl-L-homocysteine => S-Ribosyl-L-homocysteine. S-Adenosyl-L-homocysteine + H2O <=> S-Ribosyl-L-homocysteine + Adenine (R00194, EC 3.2.2.9). Catalysed by adenosylhomocysteine nucleosidase: AX768_10280.
* S-Adenosyl-L-homocysteine => L-Homocysteine. S-Adenosyl-L-homocysteine + H2O <=> Adenosine + L-Homocysteine (R00192, EC 3.13.2.1). Catalysed by adenosylhomocysteinase: AX768_15075.
* L-Serine <=> O-Acetyl-L-serine. L-Serine + Acetyl-CoA <=> O-Acetyl-L-serine + CoA (R00586, EC 2.3.1.30). Catalysed by serine O-acetyltransferase: AX768_05365, AX768_28310.
* Methanethiol => L-Methionine. O-Acetyl-L-homoserine + Methanethiol <=> L-Methionine + Acetate (R00651, EC 2.5.1.49). Catalysed by O-acetylhomoserine (thiol)-lyase: AX768_09435.
* O-Acetyl-L-homoserine => L-Homocysteine. O-Acetyl-L-homoserine + Hydrogen sulfide <=> L-Homocysteine + Acetate (R01287, EC 2.5.1.49). Catalysed by O-acetylhomoserine (thiol)-lyase: AX768_09435.
* O-Acetyl-L-homoserine => L-Homocysteine. O-Acetyl-L-homoserine + Thiosulfate + Thioredoxin + H+ <=> L-Homocysteine + Sulfite + Thioredoxin disulfide + Acetate (R02026). Catalysed by O-acetylhomoserine (thiol)-lyase: AX768_09435.
* 2-Oxobutanoate <=> (S)-2-Aminobutanoate. (S)-2-Aminobutanoate + 2-Oxoglutarate <=> 2-Oxobutanoate + L-Glutamate (R10991, EC 2.6.1.42). Catalysed by branched-chain amino acid aminotransferase: AX768_02410.
* (S)-2-Aminobutanoate => gamma-L-Glutamyl-L-2-aminobutyrate. ATP + L-Glutamate + (S)-2-Aminobutanoate <=> ADP + Orthophosphate + gamma-L-Glutamyl-L-2-aminobutyrate (R10993, EC 6.3.2.2). Catalysed by glutamate---cysteine ligase: AX768_00460.
* O-Succinyl-L-homoserine => L-Homocysteine. O-Succinyl-L-homoserine + Hydrogen sulfide <=> L-Homocysteine + Succinate (R01288, EC 2.5.1.-). Catalysed by O-succinylhomoserine sulfhydrylase: AX768_23010.
* L-Cysteine <=> Pyruvate. L-Cysteine + H2O <=> Hydrogen sulfide + Pyruvate + Ammonia (R00782, EC 4.4.1.13). Catalysed by cysteine-S-conjugate beta-lyase: AX768_07965, AX768_21775.
* 3-Sulfino-L-alanine <=> L-Alanine + Sulfur dioxide (R00863, EC 4.1.1.12). Catalysed by aspartate 4-decarboxylase: AX768_27835.
* Mercaptopyruvate => Pyruvate. Mercaptopyruvate + Thioredoxin <=> Hydrogen sulfide + Pyruvate + Thioredoxin disulfide (R03105, EC 2.8.1.2). Catalysed by thiosulfate/3-mercaptopyruvate sulfurtransferase: AX768_23225.
* L-Cystine => Thiocysteine. L-Cystine + H2O <=> Pyruvate + Ammonia + Thiocysteine (R02408, EC 4.4.1.13). Catalysed by cysteine-S-conjugate beta-lyase: AX768_07965, AX768_21775.
* L-Serine => Dehydroalanine. L-Serine <=> Dehydroalanine + H2O (R00590, EC 4.3.1.17). Catalysed by L-serine dehydratase: AX768_29410.
* O-Phospho-L-serine <=> 3-Phosphonooxypyruvate. O-Phospho-L-serine + 2-Oxoglutarate <=> 3-Phosphonooxypyruvate + L-Glutamate (R04173, EC 2.6.1.52). Catalysed by phosphoserine aminotransferase: AX768_11255.
* 3-Phosphonooxypyruvate <=> 3-Phospho-D-glycerate. 3-Phospho-D-glycerate + NAD+ <=> 3-Phosphonooxypyruvate + NADH + H+ (R01513, EC 1.1.1.95). Catalysed by D-3-phosphoglycerate dehydrogenase / 2-oxoglutarate reductase: AX768_29185.
* 1-Aminocyclopropane-1-carboxylate => 2-Oxobutanoate. 1-Aminocyclopropane-1-carboxylate + H2O <=> 2-Oxobutanoate + Ammonia (R00997, EC 3.5.99.7). Catalysed by 1-aminocyclopropane-1-carboxylate deaminase: AX768_17195.
* O-Acetyl-L-serine => S-Sulfo-L-cysteine. O-Acetyl-L-serine + Thiosulfate <=> S-Sulfo-L-cysteine + Acetate (R03132, EC 2.5.1.144). Catalysed by S-sulfo-L-cysteine synthase (O-acetyl-L-serine-dependent): AX768_11185.
* L-Methionine S-oxide => L-Methionine. L-Methionine + Thioredoxin disulfide + H2O <=> L-Methionine S-oxide + Thioredoxin (R02025, EC 1.8.4.14). Catalysed by L-methionine (R)-S-oxide reductase: AX768_16035.
* (2R)-3-Sulfolactate <=> 3-Sulfopyruvate. (2R)-3-Sulfolactate + NAD+ <=> 3-Sulfopyruvate + NADH + H+ (R07136, EC 1.1.1.37). Catalysed by malate dehydrogenase: AX768_22875.

Compounds on the reference map, across all species
S-Adenosyl-L-methionine; S-Adenosyl-L-homocysteine; Pyruvate; L-Alanine; L-Aspartate; Glutathione; Sulfate; L-Serine; L-Methionine; Sulfite; L-Cysteine; 2-Oxobutanoate; L-Homocysteine; 5'-Methylthioadenosine; 3-Phospho-D-glycerate; L-Homoserine; Hydrogen sulfide; Methanethiol; L-Aspartate 4-semialdehyde; L-Cystine; L-Cysteate; 3-Sulfino-L-alanine; D-Cysteine; Mercaptopyruvate; O-Acetyl-L-serine; O-Phospho-L-serine; O-Acetyl-L-homoserine; O-Succinyl-L-homoserine; S-Adenosylmethioninamine; 4-Methylthio-2-oxobutanoic acid; 1-Aminocyclopropane-1-carboxylate; L-Homocystine; Thiocysteine; Dehydroalanine; L-Cystathionine; (S)-2-Aminobutanoate; L-Methionine S-oxide; 4-Phospho-L-aspartate; 5-Methylthio-D-ribose; N-Formylmethionine; 3-Phosphonooxypyruvate; S-Inosyl-L-homocysteine; S-Ribosyl-L-homocysteine; S-Methyl-5-thio-D-ribose 1-phosphate; S-Methyl-5-thio-D-ribulose 1-phosphate; Nicotianamine; Aminoacyl-L-methionine; S-Glutathionyl-L-cysteine; 3-Sulfinylpyruvate; 3-Sulfopyruvate; 3-Mercaptolactate; S-Sulfo-L-cysteine; Ethylene; 3-(Methylthio)propanoate; Sulfur dioxide; 1-Deoxy-D-xylulose 5-phosphate; HSO3-; (S)-3-Sulfolactate; (2R)-3-Sulfolactate; 1,2-Dihydroxy-5-(methylthio)pent-1-en-3-one; 2,3-Diketo-5-methylthiopentyl-1-phosphate; 2-Hydroxy-3-keto-5-methylthiopentenyl-1-phosphate; N-Acyl-L-homoserine lactone; 5'-S-Methyl-5'-thioinosine; gamma-L-Glutamyl-L-2-aminobutyrate; Ophthalmate; S-Methyl-1-thio-D-xylulose 5-phosphate

Related pathways
* Glycolysis / Gluconeogenesis; Alanine, aspartate and glutamate metabolism; Glycine, serine and threonine metabolism; Valine, leucine and isoleucine biosynthesis; Taurine and hypotaurine metabolism; Glutathione metabolism; Pyruvate metabolism; Propanoate metabolism; Pantothenate and CoA biosynthesis; Terpenoid backbone biosynthesis; Sulfur metabolism
